SRR9220310.asm1 (Gibbons-Lab/2021_microbiome_course_data): Transport
Organism: an organism or community that the file does not name
140 reactions and 98 genes.
The model file names no subsystems; reactions are grouped by the subsystem or pathway that their identifiers have in BiGG, VMH, KEGG or MetaCyc, so a group may be only a fragment of its pathway.

- 2 Hydroxymethyl phenol [extracellular space] + H+ [extracellular space] <=> 2 Hydroxymethyl phenol [cytosol] + H+ [cytosol]. 2  hydroxymethyl phenol transport inout via proton symport, no gene assigned. MetaNetX MNXR94804.
- 2-Oxobutanoate [extracellular space] <=> 2-Oxobutanoate [cytosol]. 2-Oxobutanoate transport (transport mechanism unknown - evidence from biolog data), no gene assigned.
- 4-Hydroxy-benzyl alcohol [extracellular space] <=> 4-Hydroxy-benzyl alcohol [cytosol]. MNXR68734, no gene assigned.
- Trans 4 Hydroxy L proline [extracellular space] <=> Trans 4 Hydroxy L proline [cytosol]. Trans-4-Hydroxy-L-proline transport (transport mechanism unknown - evidence from biolog data), no gene assigned.
- 5-Methylthio-D-ribose [extracellular space] + H+ [extracellular space] => 5-Methylthio-D-ribose [cytosol] + H+ [cytosol]. 5 Methylthio D ribose transport inout via proton symport, no gene assigned. MetaNetX MNXR95090.
- L Arabinitol [extracellular space] <=> L Arabinitol [cytosol]. L arabinitol transport via passive diffusion, no gene assigned. MetaNetX MNXR95190.
- N-Acetyl-D-glucosamine [extracellular space] + Phosphoenolpyruvate [cytosol] => N-Acetyl-D-glucosamine 6-phosphate [cytosol] + Pyruvate [cytosol]. N-Acetyl-D-glucosamine transport via PEP:Pyr PTS, encoded by (k141_28_7 and k141_28_9) or (k141_28_7 and k141_40_5). MetaNetX MNXR95253.
- D-Galactose [extracellular space] + Phosphoenolpyruvate [cytosol] <=> D-Galactose 6-phosphate [cytosol] + Pyruvate [cytosol]. Galactose transport via PTS, encoded by k141_28_7 and k141_30_21 and k141_40_5.
- Lactose [extracellular space] + Phosphoenolpyruvate [cytosol] <=> Lactose-6-phosphate [cytosol] + Pyruvate [cytosol]. Lactose transport via PEP:Pyr PTS, encoded by k141_30_21. MetaNetX MNXR101001.
- N-Acetyl-D-mannosamine [extracellular space] + H+ [extracellular space] => N-Acetyl-D-mannosamine [cytosol] + H+ [cytosol]. N acetyl D mannosamine proton symport, no gene assigned. MetaNetX MNXR95276.
- Ala-Gln [extracellular space] + ATP [cytosol] + H2O [cytosol] => ADP [cytosol] + Ala-Gln [cytosol] + H+ [cytosol] + Phosphate [cytosol]. Dipeptide transport via ABC system ala-gln, no gene assigned.
- L-alanylglycine [extracellular space] + ATP [cytosol] + H2O [cytosol] => ADP [cytosol] + L-alanylglycine [cytosol] + H+ [cytosol] + Phosphate [cytosol]. Dipeptide transport via ABC system ala-gly, no gene assigned.
- Ala-His [extracellular space] + ATP [cytosol] + H2O [cytosol] => ADP [cytosol] + Ala-His [cytosol] + H+ [cytosol] + Phosphate [cytosol]. Dipeptide transport via ABC system ala-his, no gene assigned.
- Ala-Leu [extracellular space] + ATP [cytosol] + H2O [cytosol] => ADP [cytosol] + Ala-Leu [cytosol] + H+ [cytosol] + Phosphate [cytosol]. Dipeptide transport via ABC system ala-leu, no gene assigned.
- Ala-L-Thr-L [extracellular space] + ATP [cytosol] + H2O [cytosol] => ADP [cytosol] + Ala-L-Thr-L [cytosol] + H+ [cytosol] + Phosphate [cytosol]. Dipeptide transport via ABC system ala-thr, no gene assigned.
- L-Alanine [extracellular space] + ATP [cytosol] + H2O [cytosol] => ADP [cytosol] + L-Alanine [cytosol] + H+ [cytosol] + Phosphate [cytosol]. L-alanine transport via ABC system, encoded by k141_17_30 or k141_18_1 or k141_33_38 or k141_62_37 or (k141_19_1 and k141_60_2). MetaNetX MNXR95703.
- Arbutin [extracellular space] + Phosphoenolpyruvate [cytosol] => Arbutin 6-phosphate [cytosol] + Pyruvate [cytosol]. Arbutin transport via PEPPyr PTS, encoded by k141_28_7 or (k141_28_7 and k141_28_9) or (k141_28_7 and k141_40_5). Rhea 34943, 34944; MetaNetX MNXR95932.
- L-Aspartate [extracellular space] + ATP [cytosol] + H2O [cytosol] => ADP [cytosol] + L-Aspartate [cytosol] + H+ [cytosol] + Phosphate [cytosol]. L-aspartate transport via ABC system (EC 3.6.3.21), encoded by k141_17_30 or k141_18_1 or k141_33_38 or k141_62_37 or k141_80_30 or (k141_33_38 and k141_33_39). Rhea 29039, 29040; MetaNetX MNXR96103.
- ATP [cytosol] + Biotin [extracellular space] + H2O [cytosol] => ADP [cytosol] + Biotin [cytosol] + H+ [cytosol] + Phosphate [cytosol]. Biotin ABC transporter, encoded by k141_50_7 and k141_50_8 and k141_50_9.
- ATP [cytosol] + Calcium [cytosol] + H2O [cytosol] => ADP [cytosol] + Calcium [extracellular space] + H+ [cytosol] + Phosphate [cytosol]. Calcium efflux  via ABC system (EC 3.6.3.8), encoded by k141_85_6. Rhea 18105, 18106; MetaNetX MNXR96435.
- ATP [cytosol] + Cadmium [cytosol] + H2O [cytosol] => ADP [cytosol] + Cadmium [extracellular space] + H+ [cytosol] + Phosphate [cytosol]. Cadmium transport out via ABC system (EC 3.6.3.3, 3.6.3.46), encoded by k141_66_29 or k141_84_5. Rhea 12132, 12133; MetaNetX MNXR96495.
- ATP [cytosol] + Cellobiose [extracellular space] + H2O [cytosol] => ADP [cytosol] + Cellobiose [cytosol] + H+ [cytosol] + Phosphate [cytosol]. Cellobiose transport via ATP transporter, encoded by k141_22_32. MetaNetX MNXR96587.
- ATP [cytosol] + Choline [extracellular space] + H2O [cytosol] => ADP [cytosol] + Choline [cytosol] + H+ [cytosol] + Phosphate [cytosol]. Choline transport via ABC system, encoded by k141_22_18 or k141_22_23 or k141_38_3 or k141_50_45 or (k141_22_18 and k141_50_8). Rhea 38715, 38716; MetaNetX MNXR96691.
- ATP [cytosol] + Choline sulfate [extracellular space] + H2O [cytosol] => ADP [cytosol] + Choline sulfate [cytosol] + H+ [cytosol] + Phosphate [cytosol]. Choline sulfate transport in via ABC system, encoded by k141_22_18 or k141_50_45. MetaNetX MNXR96706.
- ATP [cytosol] + L-Cysteine [extracellular space] + H2O [cytosol] => ADP [cytosol] + L-Cysteine [cytosol] + H+ [cytosol] + Phosphate [cytosol]. L-cysteine transport via ABC system (EC 3.6.3.21), encoded by k141_17_30 or k141_18_1 or k141_33_38 or k141_62_37 or (k141_17_29 and k141_17_30). Rhea 29783, 29784; MetaNetX MNXR97025.
- Chloride [extracellular space] <=> Chloride [cytosol]. Major Facilitator(MFS) TCDB:2.A.1.14.6, encoded by k141_84_108. Rhea 29823, 29824; MetaNetX MNXR96797.
- D-Alanine [extracellular space] + H+ [extracellular space] => D-Alanine [cytosol] + H+ [cytosol]. D-alanine transport via proton symport, encoded by k141_11_10 or k141_9_8. Rhea 28903, 28904; MetaNetX MNXR97135.
- Dodecanoate (n-C12:0) [periplasm] + H+ [periplasm] => Dodecanoate (n-C12:0) [cytosol] + H+ [cytosol]. Dodecanoate transport via proton symport, no gene assigned. MetaNetX MNXR97210.
- Dextrin [extracellular space] + H+ [extracellular space] => Dextrin [cytosol] + H+ [cytosol]. Dextrin transport in via proton symport, no gene assigned. MetaNetX MNXR97260.
- Dihydroxyacetone [extracellular space] <=> Dihydroxyacetone [cytosol]. Dihydroxyacetone transport via facilitated diffusion, no gene assigned. MetaNetX MNXR97367.
- Diacetyl [cytosol] <=> Diacetyl [extracellular space]. Diacetyl diffusion, no gene assigned.
- Ala L asp L [extracellular space] + ATP [cytosol] + H2O [cytosol] => ADP [cytosol] + Ala L asp L [cytosol] + H+ [cytosol] + Phosphate [cytosol]. Dipeptide transport via ABC system  ala asp, encoded by k141_47_12 and k141_84_128. Rhea 37263, 37264; MetaNetX MNXR97467.
- ATP [cytosol] + Gly glu L [extracellular space] + H2O [cytosol] => ADP [cytosol] + Gly glu L [cytosol] + H+ [cytosol] + Phosphate [cytosol]. Dipeptide transport via ABC system  gly glu, encoded by k141_47_12 and k141_84_128. MetaNetX MNXR97468.
- ATP [cytosol] + H2O [cytosol] + Met L ala L C8H16N2O3S [extracellular space] => ADP [cytosol] + H+ [cytosol] + Met L ala L C8H16N2O3S [cytosol] + Phosphate [cytosol]. Dipeptide transport via ABC system  met ala, encoded by k141_47_12 and k141_84_128. MetaNetX MNXR97470.
- ATP [cytosol] + Gly asp L [extracellular space] + H2O [cytosol] => ADP [cytosol] + Gly asp L [cytosol] + H+ [cytosol] + Phosphate [cytosol]. Dipeptide transport via ABC system  gly asp, encoded by k141_47_12 and k141_84_128. MetaNetX MNXR142734.
- ATP [cytosol] + Gly pro L C7H12N2O3 [extracellular space] + H2O [cytosol] => ADP [cytosol] + Gly pro L C7H12N2O3 [cytosol] + H+ [cytosol] + Phosphate [cytosol]. Dipeptide transport via ABC system  gly pro L, encoded by k141_47_12 and k141_84_128. MetaNetX MNXR97472.
- ATP [cytosol] + Cys Gly [extracellular space] + H2O [cytosol] => ADP [cytosol] + Cys Gly [cytosol] + H+ [cytosol] + Phosphate [cytosol]. Dipeptide transport via ABC system  cgly, encoded by k141_47_12 and k141_84_128. MetaNetX MNXR96656.
- Ala L glu L [extracellular space] + ATP [cytosol] + H2O [cytosol] => ADP [cytosol] + Ala L glu L [cytosol] + H+ [cytosol] + Phosphate [cytosol]. Dipeptide transport via ABC system  ala glu, encoded by k141_47_12 and k141_84_128. MetaNetX MNXR97474.
- ATP [cytosol] + Gly asn L [extracellular space] + H2O [cytosol] => ADP [cytosol] + Gly asn L [cytosol] + H+ [cytosol] + Phosphate [cytosol]. Dipeptide transport via ABC system  gly asn, encoded by k141_47_12 and k141_84_128. MetaNetX MNXR97479.
- 5'-deoxyribose [cytosol] => 5'-deoxyribose [extracellular space]. 5-Deoxy-D-ribose transport by diffusion, no gene assigned.
- H+ [extracellular space] + D-Serine [extracellular space] => H+ [cytosol] + D-Serine [cytosol]. D-serine transport via proton symport, encoded by k141_11_10. MetaNetX MNXR97798.
- ATP [cytosol] + Fe2+ [extracellular space] + H2O [cytosol] => ADP [cytosol] + Fe2+ [cytosol] + H+ [cytosol] + Phosphate [cytosol]. Iron (II) transport via ABC system, encoded by k141_19_1 or k141_40_16 or k141_69_12 or k141_75_10 or (k141_40_16 and k141_69_11). MetaNetX MNXR99504.
- ATP [cytosol] + Iron (Fe3+) [extracellular space] + H2O [cytosol] => ADP [cytosol] + Iron (Fe3+) [cytosol] + H+ [cytosol] + Phosphate [cytosol]. Iron (III) transport via ABC system (EC 3.6.3.30), encoded by k141_20_10 or k141_20_9 or k141_38_3 or k141_80_43. Rhea 12332, 12333; MetaNetX MNXR99525.
- D-Fructose [extracellular space] + Phosphoenolpyruvate [cytosol] => D-Fructose 1-phosphate [cytosol] + Pyruvate [cytosol]. D-fructose transport via PEP:Pyr PTS, encoded by k141_28_10 or (k141_28_7 and k141_28_9) or (k141_28_10 and k141_28_7 and k141_28_9) or (k141_28_10 and k141_28_7 and k141_40_5). MetaNetX MNXR99661.
- Galactitol [extracellular space] + Phosphoenolpyruvate [cytosol] => Galactitol 1-phosphate [cytosol] + Pyruvate [cytosol]. Galactitol transport via PEP:Pyr PTS, encoded by (k141_28_7 and k141_28_9) or (k141_28_7 and k141_40_5). MetaNetX MNXR100018.
- D-Glucosamine [extracellular space] + Phosphoenolpyruvate [cytosol] => D-Glucosamine 6-phosphate [cytosol] + Pyruvate [cytosol]. D-glucosamine transport via PEP:Pyr PTS, encoded by (k141_28_7 and k141_28_9) or (k141_28_7 and k141_40_5). MetaNetX MNXR100034.
- ATP [cytosol] + D-Glucose [extracellular space] + H2O [cytosol] => ADP [cytosol] + D-Glucose [cytosol] + H+ [cytosol] + Phosphate [cytosol]. D-glucose transport via ABC system (EC 3.6.3.17), encoded by k141_10_78. MetaNetX MNXR100236.
- D-Glucose [extracellular space] + Phosphoenolpyruvate [cytosol] => D-Glucose 6-phosphate [cytosol] + Pyruvate [cytosol]. D-glucose transport via PEP:Pyr PTS, encoded by (k141_28_7 and k141_28_9) or (k141_28_7 and k141_40_5). MetaNetX MNXR100237.
- ATP [cytosol] + L-Glutamine [extracellular space] + H2O [cytosol] => ADP [cytosol] + L-Glutamine [cytosol] + H+ [cytosol] + Phosphate [cytosol]. L-glutamine transport via ABC system (EC 3.6.3.21), encoded by k141_17_30 or k141_18_1 or k141_33_38 or k141_62_37 or k141_80_28 or (k141_18_1 and k141_33_40) or (k141_33_38 and k141_33_39) or (k141_33_38 and k141_80_29) or (k141_33_39 and k141_80_28 and k141_80_29 and k141_80_30). Rhea 29895, 29896; MetaNetX MNXR100258.
- ATP [cytosol] + Beta-1,3/1,4-glucan (Barley, n=6, Glc beta1->3,4 Glc) [extracellular space] + H2O [cytosol] => ADP [cytosol] + Beta-1,3/1,4-glucan (Barley, n=6, Glc beta1->3,4 Glc) [cytosol] + H+ [cytosol] + Phosphate [cytosol]. Glucan transport via ATP transporter, no gene assigned. MetaNetX MNXR100279.
- ATP [cytosol] + Beta-1,3/1,4-glucan (Barley, n=4, Glc beta1->3,4 Glc) [extracellular space] + H2O [cytosol] => ADP [cytosol] + Beta-1,3/1,4-glucan (Barley, n=4, Glc beta1->3,4 Glc) [cytosol] + H+ [cytosol] + Phosphate [cytosol]. Glucan transport via ATP transporter, no gene assigned. MetaNetX MNXR100280.
- ATP [cytosol] + L-Glutamate [extracellular space] + H2O [cytosol] => ADP [cytosol] + L-Glutamate [cytosol] + H+ [cytosol] + Phosphate [cytosol]. L-glutamate transport via ABC system (EC 3.6.3.21), encoded by k141_17_30 or k141_18_1 or k141_33_38 or k141_62_37 or k141_80_30 or (k141_33_38 and k141_33_39). Rhea 29035, 29036; MetaNetX MNXR100299.
- ATP [cytosol] + Glycerol 3-phosphate [extracellular space] + H2O [cytosol] => ADP [cytosol] + Glycerol 3-phosphate [cytosol] + H+ [cytosol] + Phosphate [cytosol]. Sn-Glycerol 3-phosphate transport via ABC system (EC 3.6.3.20), encoded by k141_58_4 or k141_84_287. Rhea 21668, 21669; MetaNetX MNXR100320.
- ATP [cytosol] + Gly-Cys [extracellular space] + H2O [cytosol] => ADP [cytosol] + Gly-Cys [cytosol] + Phosphate [cytosol]. Gly-Cys ABC transporters, no gene assigned.
- ATP [cytosol] + Gly-Gln [extracellular space] + H2O [cytosol] => ADP [cytosol] + Gly-Gln [cytosol] + H+ [cytosol] + Phosphate [cytosol]. Dipeptide transport via ABC system gly-gln, no gene assigned.
- ATP [cytosol] + Glycine-glycine-glutamine tripeptide [extracellular space] + H2O [cytosol] => ADP [cytosol] + Glycine-glycine-glutamine tripeptide [cytosol] + H+ [cytosol] + Phosphate [cytosol]. Tripeptide transport, no gene assigned.
- ATP [cytosol] + Gly-Leu [extracellular space] + H2O [cytosol] => ADP [cytosol] + Gly-Leu [cytosol] + Phosphate [cytosol]. Gly-Leu ABC transporters, no gene assigned.
- ATP [cytosol] + Gly-Met [extracellular space] + H2O [cytosol] => ADP [cytosol] + Gly-Met [cytosol] + H+ [cytosol] + Phosphate [cytosol]. Dipeptide transport via ABC system gly-met, no gene assigned.
- ATP [cytosol] + Gly-Phe [extracellular space] + H2O [cytosol] => ADP [cytosol] + Gly-Phe [cytosol] + Phosphate [cytosol]. Gly-Phe ABC transporters, no gene assigned.
- ATP [cytosol] + Gly-Tyr [extracellular space] + H2O [cytosol] => ADP [cytosol] + Gly-Tyr [cytosol] + Phosphate [cytosol]. Gly-Try ABC transporters, no gene assigned.
- ATP [cytosol] + Glycine [periplasm] + H2O [cytosol] => ADP [cytosol] + Glycine [cytosol] + H+ [cytosol] + Phosphate [cytosol]. Glycine transport via ABC system, encoded by (k141_33_39 and k141_62_38) or (k141_100_13 and k141_20_43 and k141_33_69). MetaNetX MNXR100367.
- ATP [cytosol] + Reduced glutathione [extracellular space] + H2O [cytosol] => ADP [cytosol] + Reduced glutathione [cytosol] + H+ [cytosol] + Phosphate [cytosol]. Glutathione transport, encoded by k141_84_129 or (k141_17_29 and k141_17_30) or (k141_17_29 and k141_33_38) or (k141_22_34 and k141_84_129) or (k141_84_127 and k141_84_129).
- Hydrogen sulfide [cytosol] <=> Hydrogen sulfide [extracellular space]. H2s transport (diffusion), spontaneous (no gene). MetaNetX MNXR100494.
- ATP [cytosol] + H2O [cytosol] + Bicarbonate [extracellular space] => ADP [cytosol] + H+ [cytosol] + Bicarbonate [cytosol] + Phosphate [cytosol]. Bicarbonate transport via ABC, encoded by k141_38_3. MetaNetX MNXR96227.
- ATP [cytosol] + H2O [cytosol] + Hexanesulfonate [extracellular space] => ADP [cytosol] + H+ [cytosol] + Hexanesulfonate [cytosol] + Phosphate [cytosol]. Hexanesulfonate transport via ABC system, encoded by k141_38_3. MetaNetX MNXR100620.
- ATP [cytosol] + H2O [cytosol] + L-Histidine [extracellular space] => ADP [cytosol] + H+ [cytosol] + L-Histidine [cytosol] + Phosphate [cytosol]. L-histidine transport via ABC system (EC 3.6.3.21), encoded by k141_17_30 or k141_18_1 or k141_33_38 or k141_33_39 or k141_62_37 or k141_80_30. Rhea 29891, 29892; MetaNetX MNXR100644.
- H+ [extracellular space] + L-Histidine [extracellular space] => H+ [cytosol] + L-Histidine [cytosol]. L histidine reversible transport via proton symport, encoded by k141_28_4. Rhea 37047, 37048; MetaNetX MNXR100645.
- 4-Amino-5-hydroxymethyl-2-methylpyrimidine [extracellular space] + ATP [cytosol] + H2O [cytosol] => 4-Amino-5-hydroxymethyl-2-methylpyrimidine [cytosol] + ADP [cytosol] + H+ [cytosol] + Phosphate [cytosol]. Hydroxymethl pyrimidine phosphate ABC transport, encoded by k141_10_30 or k141_16_16.
- H+ [extracellular space] + Hydroquinone [extracellular space] <=> H+ [cytosol] + Hydroquinone [cytosol]. Hydroquinone transport inout via proton symport, no gene assigned. MetaNetX MNXR100703.
- ATP [cytosol] + H2O [cytosol] + L-Isoleucine [extracellular space] => ADP [cytosol] + H+ [cytosol] + L-Isoleucine [cytosol] + Phosphate [cytosol]. L-isoleucine transport via ABC system, encoded by k141_17_30 or k141_18_1 or k141_33_38 or k141_62_37 or (k141_19_1 and k141_60_2). Rhea 29819, 29820; MetaNetX MNXR100821.
- H+ [extracellular space] + L-Isoleucine [extracellular space] => H+ [cytosol] + L-Isoleucine [cytosol]. L isoleucine reversible transport via proton symport, encoded by k141_20_16 and k141_20_17. MetaNetX MNXR100822.
- Myo-Inositol [extracellular space] <=> Myo-Inositol [cytosol]. Myo-Inositol transport (transport mechanism unknown - evidence from biolog data), no gene assigned.
- ATP [cytosol] + H2O [cytosol] + Myo-Inositol [extracellular space] => ADP [cytosol] + H+ [cytosol] + Myo-Inositol [cytosol] + Phosphate [cytosol]. Inositol transport in via ABC transport, encoded by k141_60_2. MetaNetX MNXR100846.
- ATP [cytosol] + H2O [cytosol] + Potassium [extracellular space] => ADP [cytosol] + H+ [cytosol] + Potassium [cytosol] + Phosphate [cytosol]. Potassium ABC transporter (EC 3.6.3.10, 3.6.3.12), encoded by k141_75_29 or k141_75_31 or (k141_75_28 and k141_75_29 and k141_75_31). Rhea 16777, 16778; MetaNetX MNXR100657.
- Potassium [extracellular space] <=> Potassium [cytosol]. Potassium transport via uniport (facilitated diffusion), encoded by k141_57_4. Rhea 29463, 29464; MetaNetX MNXR100950.
- ATP [cytosol] + H2O [cytosol] + L-Leucine [extracellular space] => ADP [cytosol] + H+ [cytosol] + L-Leucine [cytosol] + Phosphate [cytosol]. L-leucine transport via ABC system, encoded by k141_17_30 or k141_18_1 or k141_33_38 or k141_62_37 or (k141_19_1 and k141_60_2). Rhea 29807, 29808; MetaNetX MNXR101054.
- H+ [extracellular space] + L-Leucine [extracellular space] => H+ [cytosol] + L-Leucine [cytosol]. L leucine reversible transport via proton symport, encoded by k141_20_16 and k141_20_17. MetaNetX MNXR101055.
- ATP [cytosol] + H2O [cytosol] + Laminaribiose [extracellular space] => ADP [cytosol] + H+ [cytosol] + Laminaribiose [cytosol] + Phosphate [cytosol]. Laminoribiose transport via ABC-transporter, no gene assigned. MetaNetX MNXR101099.
- ATP [cytosol] + H2O [cytosol] + Lysine-glutamine-glycine tripeptide [extracellular space] => ADP [cytosol] + H+ [cytosol] + Lysine-glutamine-glycine tripeptide [cytosol] + Phosphate [cytosol]. Tripeptide transport, no gene assigned.
- ATP [cytosol] + H2O [cytosol] + Maltoheptaose [extracellular space] => ADP [cytosol] + H+ [cytosol] + Maltoheptaose [cytosol] + Phosphate [cytosol]. MALTHPabc, encoded by k141_10_78. MetaNetX MNXR101352.
- ATP [cytosol] + H2O [cytosol] + Maltose [extracellular space] => ADP [cytosol] + H+ [cytosol] + Maltose [cytosol] + Phosphate [cytosol]. Maltose transport via ABC system (EC 3.6.3.19), encoded by k141_10_78 or k141_93_63. Rhea 22132, 22133; MetaNetX MNXR101362.
- Maltose [extracellular space] + Phosphoenolpyruvate [cytosol] => Maltose 6'-phosphate [cytosol] + Pyruvate [cytosol]. Maltose transport via PEP:Pyr PTS, encoded by (k141_28_7 and k141_28_9) or (k141_28_7 and k141_40_5). MetaNetX MNXR101363.
- 2 H+ [extracellular space] + L-Lactate [cytosol] + L-Malate [extracellular space] + Sodium [cytosol] => 2 H+ [cytosol] + L-Lactate [extracellular space] + L-Malate [cytosol] + Sodium [extracellular space]. Malate HNa lactate antiporter, encoded by k141_20_49. MetaNetX MNXR101369.
- D-Mannose [extracellular space] + Phosphoenolpyruvate [cytosol] => D-Mannose 6-phosphate [cytosol] + Pyruvate [cytosol]. D-mannose transport via PEP:Pyr PTS, encoded by k141_28_10 or (k141_28_7 and k141_28_9) or (k141_28_10 and k141_28_7 and k141_28_9) or (k141_28_10 and k141_28_7 and k141_40_5). MetaNetX MNXR101401.
- Melibiose [extracellular space] <=> Melibiose [cytosol]. Melibiose transport (transport mechanism unknown - evidence from biolog data), no gene assigned.
- ATP [cytosol] + H2O [cytosol] + D-Methionine [extracellular space] => ADP [cytosol] + H+ [cytosol] + D-Methionine [cytosol] + Phosphate [cytosol]. D-methionine transport via ABC system, encoded by k141_18_1 or k141_22_9 or k141_50_8 or k141_96_27 or (k141_17_30 and k141_80_29). Rhea 29767, 29768; MetaNetX MNXR101472.
- ATP [cytosol] + H2O [cytosol] + L methionine R oxide [extracellular space] => ADP [cytosol] + H+ [cytosol] + L methionine R oxide [cytosol] + Phosphate [cytosol]. L methionine R oxide transport via ABC system, encoded by k141_18_1 or (k141_17_30 and k141_80_29). MetaNetX MNXR101487.
- ATP [cytosol] + H2O [cytosol] + L Methionine S oxide [extracellular space] => ADP [cytosol] + H+ [cytosol] + L Methionine S oxide [cytosol] + Phosphate [cytosol]. L methionine S oxide transport via ABC system, encoded by k141_18_1 or (k141_17_30 and k141_80_29). MetaNetX MNXR101482.
- ATP [cytosol] + H2O [cytosol] + L-Methionine [extracellular space] => ADP [cytosol] + H+ [cytosol] + L-Methionine [cytosol] + Phosphate [cytosol]. L-methionine transport via ABC system, encoded by k141_17_30 or k141_18_1 or k141_33_38 or k141_50_8 or k141_62_37 or k141_96_27 or (k141_17_30 and k141_80_29). Rhea 29779, 29780; MetaNetX MNXR101489.
- D-Mannitol [extracellular space] + Phosphoenolpyruvate [cytosol] => D-Mannitol 1-phosphate [cytosol] + Pyruvate [cytosol]. Mannitol transport via PEP:Pyr PTS, encoded by (k141_28_7 and k141_28_9) or (k141_28_7 and k141_40_5). MetaNetX MNXR101677.
- ATP [cytosol] + H2O [cytosol] + Manganese [extracellular space] => ADP [cytosol] + H+ [cytosol] + Manganese [cytosol] + Phosphate [cytosol]. Manganese transport via ABC system (EC 3.6.3.35), encoded by k141_20_9 or k141_57_20 or k141_93_61. Rhea 17365, 17366; MetaNetX MNXR101680.
- ATP [cytosol] + H2O [cytosol] + Methanesulfonate [extracellular space] => ADP [cytosol] + H+ [cytosol] + Methanesulfonate [cytosol] + Phosphate [cytosol]. Methanesulfonate transport via ABC system, encoded by k141_38_3. MetaNetX MNXR101741.
- 4 H+ [cytosol] + Sodium [cytosol] + NADH [cytosol] + Ubiquinone-8 [cytosol] => 3 H+ [periplasm] + Sodium [periplasm] + NAD+ [cytosol] + Ubiquinol-8 [cytosol]. NADH: quinone oxidoreductas, NQR-type, encoded by k141_62_10 and k141_62_11 and k141_62_13. MetaNetX MNXR101878.
- Potassium [periplasm] + Sodium [periplasm] => Potassium [cytosol] + Sodium [cytosol]. Potassium/sodium symport system (periplasm), encoded by k141_84_117.
- ATP [cytosol] + H2O [cytosol] + Nickel [extracellular space] => ADP [cytosol] + H+ [cytosol] + Nickel [cytosol] + Phosphate [cytosol]. Nickel transport via ABC system (EC 3.6.3.24), encoded by k141_22_35 or k141_96_27 or (k141_22_35 and k141_84_128 and k141_84_129 and k141_84_130) or (k141_84_126 and k141_84_127 and k141_84_128 and k141_84_129 and k141_84_130). Rhea 15557, 15558; MetaNetX MNXR101959.
- ATP [cytosol] + H2O [cytosol] + Phosphate [extracellular space] => ADP [cytosol] + H+ [cytosol] + 2 Phosphate [cytosol]. Phosphate transport via ABC system (EC 3.6.3.27), encoded by k141_19_12 or k141_19_13 or k141_19_14 or k141_19_15 or k141_79_4 or (k141_19_12 and k141_19_13) or (k141_19_12 and k141_19_14) or (k141_19_12 and k141_19_13 and k141_19_14) or (k141_19_12 and k141_19_13 and k141_19_14 and k141_19_15). Rhea 24440, 24441; MetaNetX MNXR102870.
- 3 Sodium [extracellular space] + Phosphate [extracellular space] => 3 Sodium [cytosol] + Phosphate [cytosol]. Phosphate transport in/out via three Na+ symporter, encoded by k141_46_7. MetaNetX MNXR102874.
- Propanoyl phosphate [extracellular space] <=> Propanoyl phosphate [cytosol]. Propanoyl phosphate transport (transport mechanism unknown - evidence from biolog data), no gene assigned.
- ATP [cytosol] + H2O [cytosol] + Diphosphate [extracellular space] => ADP [cytosol] + H+ [cytosol] + Phosphate [cytosol] + Diphosphate [cytosol]. Diphosphate transport in via ABC system, encoded by k141_19_12 and k141_19_13 and k141_19_14 and k141_19_15. MetaNetX MNXR103111.
- H+ [extracellular space] + Diphosphate [extracellular space] => H+ [cytosol] + Diphosphate [cytosol]. Diphosphate transporter,, encoded by k141_79_4.
- ATP [cytosol] + H2O [cytosol] + Proline-histidine-glutamine tripeptide [extracellular space] => ADP [cytosol] + H+ [cytosol] + Phosphate [cytosol] + Proline-histidine-glutamine tripeptide [cytosol]. Tripeptide Opp3 transport, encoded by k141_47_12 and k141_84_129.
- ATP [cytosol] + H2O [cytosol] + L-Proline [extracellular space] => ADP [cytosol] + H+ [cytosol] + Phosphate [cytosol] + L-Proline [cytosol]. L-proline transport via ABC system, encoded by k141_10_30 or k141_17_30 or k141_18_1 or k141_33_38 or k141_57_20 or k141_62_37 or k141_75_10. Rhea 29815, 29816; MetaNetX MNXR103210.
- ATP [cytosol] + H2O [cytosol] + Putrescine [extracellular space] => ADP [cytosol] + H+ [cytosol] + Phosphate [cytosol] + Putrescine [cytosol]. Putrescine transport via ABC system (EC 3.6.3.31), encoded by k141_19_1 or k141_33_34 or k141_50_45 or k141_63_13 or (k141_63_13 and k141_63_16) or (k141_63_13 and k141_63_14 and k141_63_15) or (k141_63_13 and k141_63_14 and k141_63_15 and k141_63_16). Rhea 29995, 29996; MetaNetX MNXR103338.
- H+ [extracellular space] + Riboflavin C17H20N4O6 [extracellular space] => H+ [cytosol] + Riboflavin C17H20N4O6 [cytosol]. Riboflavin transport in via proton symport, encoded by k141_50_7 and k141_50_8 and k141_50_9. MetaNetX MNXR104030.
- Phosphoenolpyruvate [cytosol] + Salicin [extracellular space] => Pyruvate [cytosol] + Salicin 6-phosphate [cytosol]. Salicin transport via PEP:Pyr PTS, encoded by k141_28_7 or (k141_28_7 and k141_28_9) or (k141_28_7 and k141_40_5). MetaNetX MNXR104266.
- ATP [cytosol] + H2O [cytosol] + Serine-glutamine-glycine tripeptide [extracellular space] => ADP [cytosol] + H+ [cytosol] + Phosphate [cytosol] + Serine-glutamine-glycine tripeptide [cytosol]. Tripeptide transport, encoded by k141_47_12 and k141_84_129.
- ATP [cytosol] + H2O [cytosol] + L-Serine [periplasm] => ADP [cytosol] + H+ [cytosol] + Phosphate [cytosol] + L-Serine [cytosol]. L-serine transport via ABC system (periplasm), encoded by k141_100_13 and k141_20_43 and k141_33_69. MetaNetX MNXR104351.
- ATP [cytosol] + H2O [cytosol] + Iron bound extracellular staphyloferrin A [extracellular space] => ADP [cytosol] + Fe2+ [cytosol] + H+ [cytosol] + Phosphate [cytosol] + Staphyloferrin A [cytosol]. Siderophore Mediated Iron Acquisition: Staphyloferrin B transport via ABC, encoded by k141_75_10.
- ATP [cytosol] + H2O [cytosol] + Staphyloferrin A [cytosol] => ADP [cytosol] + H+ [cytosol] + Phosphate [cytosol] + Staphyloferrin A [extracellular space]. Siderophore Mediated Iron Acquisition: Staphyloferrin A export, encoded by k141_75_10.
- H+ [extracellular space] + Sulfate [extracellular space] => H+ [cytosol] + Sulfate [cytosol]. Sulfate transport in via proton symport, encoded by k141_91_22. Rhea 28574, 28575; MetaNetX MNXR104466.
- ATP [cytosol] + H2O [cytosol] + Spermidine [extracellular space] => ADP [cytosol] + H+ [cytosol] + Phosphate [cytosol] + Spermidine [cytosol]. Spermidine transport via ABC system (EC 3.6.3.31), encoded by k141_63_13 or k141_63_15 or (k141_63_13 and k141_63_16) or (k141_63_13 and k141_63_14 and k141_63_15). Rhea 29999, 30000; MetaNetX MNXR104494.
- Phosphoenolpyruvate [cytosol] + Sucrose [extracellular space] => Pyruvate [cytosol] + Sucrose 6-phosphate [cytosol]. Sucrose transport via PEP:Pyr PTS, encoded by (k141_28_7 and k141_28_9) or (k141_28_7 and k141_40_5). MetaNetX MNXR104643.
- ATP [cytosol] + H2O [cytosol] + Sulfate [extracellular space] => ADP [cytosol] + H+ [cytosol] + Phosphate [cytosol] + Sulfate [cytosol]. Sulfate transport via ABC system (EC 3.6.3.25), encoded by k141_22_18 or k141_33_34 or (k141_38_3 and k141_63_15). Rhea 10192, 10193; MetaNetX MNXR104655.
- Sulfur [extracellular space] <=> Sulfur [cytosol]. Sulfur diffusion, spontaneous (no gene). MetaNetX MNXR138845.
- D-tartrate [extracellular space] <=> D-tartrate [cytosol]. D-tartrate transport (transport mechanism unknown - evidence from biolog data), no gene assigned.
- ATP [cytosol] + H2O [cytosol] + Taurine [extracellular space] => ADP [cytosol] + H+ [cytosol] + Phosphate [cytosol] + Taurine [cytosol]. Taurine transport via ABC system (EC 3.6.3.36), encoded by k141_33_34 or k141_38_3 or (k141_36_44 and k141_36_45 and k141_36_46). Rhea 14613, 14614; MetaNetX MNXR104732.
- ATP [cytosol] + H2O [cytosol] + Thiamin [extracellular space] => ADP [cytosol] + H+ [cytosol] + Phosphate [cytosol] + Thiamin [cytosol]. Thiamine transport via ABC system, encoded by k141_10_30 or k141_16_16. MetaNetX MNXR138862.
- ATP [cytosol] + H2O [cytosol] + Trehalose [extracellular space] => ADP [cytosol] + H+ [cytosol] + Phosphate [cytosol] + Trehalose [cytosol]. Trehalose  transport via ABC system, encoded by k141_10_78. MetaNetX MNXR104930.
- Phosphoenolpyruvate [cytosol] + Trehalose [extracellular space] => Pyruvate [cytosol] + Alpha,alpha'-Trehalose 6-phosphate [cytosol]. Trehalose transport via PEP:Pyr PTS (EC 2.7.1.69), encoded by (k141_28_7 and k141_28_9) or (k141_28_7 and k141_40_5). MetaNetX MNXR104931.
- ATP [cytosol] + H2O [cytosol] + Thiosulfate [extracellular space] => ADP [cytosol] + H+ [cytosol] + Phosphate [cytosol] + Thiosulfate [cytosol]. Thiosulfate transport via ABC system (EC 3.6.3.25), encoded by k141_38_3 and k141_63_15. Rhea 29871, 29872; MetaNetX MNXR104964.
- ATP [cytosol] + H2O [cytosol] + L-Valine [extracellular space] => ADP [cytosol] + H+ [cytosol] + Phosphate [cytosol] + L-Valine [cytosol]. L-valine transport via ABC system, encoded by k141_17_30 or k141_18_1 or k141_33_38 or k141_62_37 or (k141_19_1 and k141_60_2). Rhea 29803, 29804; MetaNetX MNXR105187.
- H+ [extracellular space] + L-Valine [extracellular space] => H+ [cytosol] + L-Valine [cytosol]. L valine reversible transport via proton symport, encoded by k141_20_16 and k141_20_17. MetaNetX MNXR105188.
- ATP [cytosol] + H2O [cytosol] + Xylotriose [extracellular space] => ADP [cytosol] + H+ [cytosol] + Phosphate [cytosol] + Xylotriose [cytosol]. Xylotriose ABC transport, encoded by k141_22_33 and k141_84_129. MetaNetX MNXR105250.
- ATP [cytosol] + H2O [cytosol] + Xylan (4 backbone units, 1 glcur side chain) [extracellular space] => ADP [cytosol] + H+ [cytosol] + Phosphate [cytosol] + Xylan (4 backbone units, 1 glcur side chain) [cytosol]. Oligo-xylan ABC transport, encoded by (k141_22_33 and k141_84_129) or (k141_84_126 and k141_84_129 and k141_84_130). MetaNetX MNXR105251.
- ATP [cytosol] + H2O [cytosol] + Xylobiose [extracellular space] => ADP [cytosol] + H+ [cytosol] + Phosphate [cytosol] + Xylobiose [cytosol]. Xylobiose ABC transport, encoded by k141_22_33 and k141_84_129. MetaNetX MNXR105252.
- ATP [cytosol] + H2O [cytosol] + D-Xylose [extracellular space] => ADP [cytosol] + H+ [cytosol] + Phosphate [cytosol] + D-Xylose [cytosol]. D-xylose transport via ABC system, encoded by k141_23_37 or (k141_22_33 and k141_84_129) or (k141_84_126 and k141_84_129 and k141_84_130). Rhea 29899, 29900; MetaNetX MNXR105268.
- ATP [cytosol] + H2O [cytosol] + Zinc [extracellular space] => ADP [cytosol] + H+ [cytosol] + Phosphate [cytosol] + Zinc [cytosol]. Zinc transport via ABC system (EC 3.6.3.5), encoded by k141_100_13 or k141_10_30 or k141_20_9 or k141_57_20 or k141_84_5 or (k141_22_35 and k141_84_128 and k141_84_129 and k141_84_130). Rhea 29795, 29796; MetaNetX MNXR105281.
- Folate [extracellular space] => Folate [cytosol]. Facilitated diffusion, encoded by k141_50_7 and k141_50_8 and k141_50_9. MetaNetX MNXR105408.
- R Acetoin [extracellular space] + ATP [cytosol] + H2O [cytosol] => R Acetoin [cytosol] + ADP [cytosol] + H+ [cytosol] + Phosphate [cytosol]. Acetoin transport via ABC system, encoded by k141_5_4 or (k141_20_3 and k141_5_4). MetaNetX MNXR95424.
- R Acetoin [cytosol] + ATP [cytosol] + H2O [cytosol] => R Acetoin [extracellular space] + ADP [cytosol] + H+ [cytosol] + Phosphate [cytosol]. Acetoin efflux  via ABC system, encoded by k141_20_3 and k141_5_4. MetaNetX MNXR95425.
- Co2+ [cytosol] <=> Co2+ [extracellular space]. Cobalt (Co+2) transport via diffusion (extracellular to cytoplasm), encoded by k141_33_19 or k141_47_87. Rhea 28578, 28579; MetaNetX MNXR96821.
- ATP [cytosol] + Co2+ [extracellular space] + H2O [cytosol] => ADP [cytosol] + Co2+ [cytosol] + H+ [cytosol] + Phosphate [cytosol]. Cobalt transport via ABC system, encoded by k141_50_8 or (k141_10_30 and k141_10_31) or (k141_50_7 and k141_50_8 and k141_50_9) or (k141_22_35 and k141_84_128 and k141_84_129 and k141_84_130). Rhea 32779, 32780; MetaNetX MNXR96862.
- ATP [cytosol] + Copper [extracellular space] + H2O [cytosol] => ADP [cytosol] + Copper [cytosol] + H+ [cytosol] + Phosphate [cytosol]. Copper transport via ABC system (EC 3.6.3.4), encoded by k141_66_29. Rhea 10376, 10377; MetaNetX MNXR96952.
- ATP [cytosol] + Copper [cytosol] + H2O [cytosol] => ADP [cytosol] + Copper [extracellular space] + H+ [cytosol] + Phosphate [cytosol]. Copper export via ATPase (EC 3.6.3.4), encoded by k141_66_29. Rhea 10376, 10377; MetaNetX MNXR96950.
- ATP [cytosol] + H2O [cytosol] + Magnesium [extracellular space] => ADP [cytosol] + H+ [cytosol] + Magnesium [cytosol] + Phosphate [cytosol]. Magnesium transport via ABC system (EC 3.6.3.2), encoded by k141_33_32. Rhea 10260, 10261; MetaNetX MNXR101505.
- Magnesium [cytosol] <=> Magnesium [extracellular space]. Magnesium transport in/out via permease (no H+), encoded by k141_33_19 or k141_36_39 or k141_47_87. Rhea 29827, 29828; MetaNetX MNXR101507.
- ATP [cytosol] + H2O [cytosol] + Molybdate [extracellular space] => ADP [cytosol] + H+ [cytosol] + Molybdate [cytosol] + Phosphate [cytosol]. Molybdate transport via ABC system (EC 3.6.3.29), encoded by k141_57_20 and k141_63_15. Rhea 22020, 22021; MetaNetX MNXR101689.
- ATP [cytosol] + H2O [cytosol] + Molybdate [cytosol] => ADP [cytosol] + H+ [cytosol] + Molybdate [extracellular space] + Phosphate [cytosol]. T06232b (EC 3.6.3.29), encoded by k141_57_20 and k141_63_15.
- ATP [cytosol] + H2O [cytosol] + D-Ribose [extracellular space] => ADP [cytosol] + H+ [cytosol] + Phosphate [cytosol] + D-Ribose [cytosol]. D-ribose transport via ABC system (EC 3.6.3.17), encoded by k141_10_78 or k141_23_37 or k141_30_10 or (k141_23_37 and k141_47_32). Rhea 29903, 29904; MetaNetX MNXR104034.
- ATP [cytosol] + H2O [cytosol] + D-Ribose [cytosol] => ADP [cytosol] + H+ [cytosol] + Phosphate [cytosol] + D-Ribose [extracellular space]. D ribose transport out via ABC system, encoded by k141_23_37 and k141_47_32. Rhea 29903, 29904; MetaNetX MNXR104035.

Genes: k141_28_7, k141_28_9, k141_40_5, k141_5_4, k141_20_3, k141_17_30, k141_18_1, k141_33_38, k141_62_37, k141_19_1, k141_60_2, k141_80_30, k141_33_39, k141_50_7, k141_50_8, k141_50_9, k141_85_6, k141_66_29, k141_84_5, k141_22_32, k141_22_18, k141_22_23, k141_38_3, k141_50_45, k141_33_19, k141_47_87, k141_10_30, k141_10_31, k141_22_35, k141_84_128, k141_84_129, k141_84_130, k141_17_29, k141_84_108, k141_11_10, k141_9_8, k141_47_12, k141_40_16, k141_69_12, k141_75_10, k141_69_11, k141_20_10, k141_20_9, k141_80_43, k141_28_10, k141_30_21, k141_10_78, k141_80_28, k141_33_40, k141_80_29, k141_58_4, k141_84_287, k141_62_38, k141_100_13, k141_20_43, k141_33_69, k141_22_34, k141_84_127, k141_28_4, k141_16_16, k141_20_16, k141_20_17, k141_75_29, k141_75_31, k141_75_28, k141_57_4, k141_93_63, k141_20_49, k141_22_9, k141_96_27, k141_33_32, k141_36_39, k141_57_20, k141_93_61, k141_63_15, k141_62_10, k141_62_11, k141_62_13, k141_84_117, k141_84_126, k141_19_12, k141_19_13, k141_19_14, k141_19_15, k141_79_4, k141_46_7, k141_33_34, k141_63_13, k141_63_16, k141_63_14, k141_23_37, k141_30_10, k141_47_32, k141_91_22, k141_36_44, k141_36_45, k141_36_46, k141_22_33